Metamodel_130_non_blocked (migp11/consistency-analysis): genome-scale metabolic model of an organism or community that the file does not name
File Metamodel_130_non_blocked.xml in the GitHub repository migp11/consistency-analysis.

The model has 2140 reactions, 1529 metabolites and 0 genes. Metabolites by compartment: cytosol 1057, extracellular 472.
The model file names no subsystems; reactions are grouped by the subsystem or pathway that their identifiers have in BiGG, VMH, KEGG or MetaCyc, so a group may be only a fragment of its pathway.

Subsystems (reactions, genes):
- Reactions with no subsystem: 568, 0
- Transport: 333, 0
- Exchange and demand reactions: 238, 0
- Purine metabolism: 83, 0
- Pyrimidine metabolism: 71, 0
- Porphyrin and chlorophyll metabolism: 45, 0
- Arginine and proline metabolism: 43, 0
- Fatty acid biosynthesis: 40, 0
- Glycine, serine and threonine metabolism: 32, 0
- Cysteine and methionine metabolism: 26, 0
- Glycolysis / Gluconeogenesis: 25, 0
- Valine, leucine and isoleucine degradation: 25, 0
- Pentose phosphate pathway: 25, 0
- Phenylalanine, tyrosine and tryptophan biosynthesis: 23, 0
- Alanine, aspartate and glutamate metabolism: 22, 0
- Lysine biosynthesis: 20, 0
- Glyoxylate and dicarboxylate metabolism: 19, 0
- Nicotinate and nicotinamide metabolism: 19, 0
- Pyruvate metabolism: 19, 0
- Starch and sucrose metabolism: 18, 0
- Amino sugar and nucleotide sugar metabolism: 18, 0
- Fatty acid elongation: 18, 0
- Lipopolysaccharide biosynthesis: 18, 0
- Terpenoid backbone biosynthesis: 17, 0
- Pentose and glucuronate interconversions: 16, 0
- Folate biosynthesis: 16, 0
- Histidine metabolism: 16, 0
- Galactose metabolism: 15, 0
- Fructose and mannose metabolism: 15, 0
- Citrate cycle (TCA cycle): 14, 0
- Ubiquinone and other terpenoid-quinone biosynthesis: 14, 0
- Pantothenate and CoA biosynthesis: 12, 0
- Propanoate metabolism: 12, 0
- Vitamin B6 metabolism: 11, 0
- Phenylalanine metabolism: 11, 0
- Lysine degradation: 11, 0
- Ascorbate and aldarate metabolism: 11, 0
- Valine, leucine and isoleucine biosynthesis: 11, 0
- Butanoate metabolism: 10, 0
- Riboflavin metabolism: 9, 0
- Nitrogen metabolism: 9, 0
- Thiamine metabolism: 9, 0
- Glutathione metabolism: 8, 0
- Glycerophospholipid metabolism: 8, 0
- One carbon pool by folate: 8, 0
- Tryptophan metabolism: 7, 0
- Benzoate degradation: 7, 0
- Carbon fixation in photosynthetic organisms: 6, 0
- Streptomycin biosynthesis: 6, 0
- beta-Alanine metabolism: 5, 0
- Fatty Acid Degradation: 5, 0
- Glycerolipid metabolism: 5, 0
- Inositol phosphate metabolism: 5, 0
- Synthesis and degradation of ketone bodies: 4, 0
- Methane metabolism: 4, 0
- Sulfur metabolism: 4, 0
- L-lysine biosynthesis V: 4, 0
- Taurine and hypotaurine metabolism: 3, 0
- D-Glutamine and D-glutamate metabolism: 3, 0
- D-Alanine metabolism: 3, 0
- L-idonate degradation: 3, 0
- Peptidoglycan biosynthesis: 3, 0
- superpathway of chorismate metabolism: 2, 0
- Phosphonate and phosphinate metabolism: 2, 0
- catechol degradation to beta-ketoadipate: 2, 0
- Butirosin and neomycin biosynthesis: 2, 0
- long-chain fatty acid activation: 2, 0
- glycerol-3-phosphate to cytochrome bo oxidase electron transfer: 2, 0
- Lipid A-core biosynthesis (E. coli K-12): 2, 0
- aerobic respiration I (cytochrome c): 2, 0
- (aminomethyl)phosphonate degradation: 1, 0
- glucose and glucose-1-phosphate degradation: 1, 0
- Carbon fixation pathways in prokaryotes: 1, 0
- Tyrosine metabolism: 1, 0
- Dioxin degradation: 1, 0
- pentose phosphate pathway (oxidative branch) I: 1, 0
- trehalose biosynthesis I: 1, 0
- glycerol degradation V: 1, 0
- choline-O-sulfate degradation: 1, 0
- superpathway of (Kdo)2-lipid A biosynthesis: 1, 0
- L-leucine degradation I: 1, 0
- sedoheptulose bisphosphate bypass: 1, 0
- L-lysine biosynthesis I: 1, 0
- L-valine degradation I: 1, 0
- L-isoleucine degradation I: 1, 0
- aminopropanol phosphate biosynthesis II: 1, 0
- rubber biosynthesis: 1, 0
- poly(ribitol phosphate) wall teichoic acid biosynthesis I (B. subtilis): 1, 0
- Biosynthesis of siderophore group nonribosomal peptides: 1, 0
- superpathway of purine nucleotides de novo biosynthesis II: 1, 0
- ophiobolin F biosynthesis: 1, 0
- 1,3-propanediol biosynthesis (engineered): 1, 0
- glycerol degradation I: 1, 0
- 9-decynoate biosynthesis: 1, 0
- enterobacterial common antigen biosynthesis: 1, 0
- Biotin metabolism: 1, 0
- L-carnitine degradation I: 1, 0
- superpathway of histidine, purine, and pyrimidine biosynthesis: 1, 0
- sporopollenin precursors biosynthesis: 1, 0
- superpathway of methylglyoxal degradation: 1, 0
- TCA cycle VII (acetate-producers): 1, 0
- pyruvate to cytochrome bo oxidase electron transfer: 1, 0
- acetoin degradation: 1, 0
- pyruvate fermentation to hexanol (engineered): 1, 0
- ATP biosynthesis: 1, 0
- superpathway of phospholipid biosynthesis I (bacteria): 1, 0

Biomass reaction Biomass: 4.90725e-06 Tetrahydrofolate + 4.52899e-06 CTP + 4.75692e-06 5-Methyltetrahydrofolate + 5.57414e-05 K+ + 0.5 Protein + 1.11259e-05 Dianteisoheptadecanoylphosphatidylglycerol + 0.025 DNA + 3.15338e-05 Peptidoglycan polymer (n subunits) + 3.45066e-05 Cu2+ + 2.84544e-06 CoA + 3.34448e-05 Zn2+ + 1.37677e-06 Calomide + 5.4484e-06 S-Adenosyl-L-methionine + 5.78168e-06 Riboflavin + 4.61553e-06 10-Formyltetrahydrofolate + 6.76407e-05 Bactoprenyl diphosphate + 1.11259e-05 Diisoheptadecanoylphosphatidylglycerol + 6.75128e-06 CMP + 5.92698e-06 Isoheptadecanoylcardiolipin (B. subtilis) + 3.54057e-06 Heme + 7.10429e-06 GSH + 5.42123e-06 CDP + 2.77639e-06 FAD + 6.00528e-06 GMP + 5.13927e-06 TPP + 0.05 mRNA + 3.09674e-06 2-Demethylmenaquinone 8 + 2.99437e-06 Ubiquinone-8 + 3.88199e-05 fe3 + 5.43478e-05 Ca2+ + 1.15902e-05 Dianteisoheptadecanoylphosphatidylethanolamine + 8.83704e-06 Pyridoxal phosphate + 3.03619e-06 Menaquinone 8 + 2.26449e-05 Sulfate + 1.46886e-05 Spermidine + 40 ATP + 1.15902e-05 Diisoheptadecanoylphosphatidylethanolamine + 5.92698e-06 Anteisoheptadecanoylcardiolipin (B. subtilis) + 2.41546e-05 Putrescine + 3.28386e-06 NAD + 4.92951e-06 GDP + 1.0725e-05 Phosphatidylglycerol dioctadecanoyl + 3.95257e-05 Mn2+ + 2.39418e-06 Siroheme + 5.69995e-06 Stearoylcardiolipin (B. subtilis) + 3.6846e-05 Co2+ + 6.08939e-06 ACP + 1.23518e-05 PPi + 1.11557e-05 phosphatidylethanolamine dioctadecanoyl + 6.21118e-05 Cl- + 1.49844e-05 core oligosaccharide lipid A + 3.88199e-05 Fe2+ + 2.93376e-06 NADP + 4.1806e-06 GTP + 9.05797e-05 Mg + 6.28299e-06 AMP + 40 H2O => 3.15338e-05 Peptidoglycan polymer (n-1 subunits) + 6.08939e-06 apo-ACP + 1.37677e-06 Cobinamide + 40 Phosphate + Biomass + 40 H+ + 40 ADP + 1.37677e-06 Dimethylbenzimidazole

Biomass reaction Biomass: 9.92063e-05 Mg + 5.37461e-06 Tetrahydrofolate + 1.54653e-06 Stearoyllipoteichoic acid (n=24), linked, glucose substituted + 5.20996e-06 5-Methyltetrahydrofolate + 1.42401e-05 Bactoprenyl diphosphate + 1.57353e-06 glycerol teichoic acid (n=45), linked, unsubstituted + 6.6387e-06 Peptidoglycan polymer (n subunits) + 0.025 DNA + 3.11643e-06 CoA + 1.39031e-06 Isoheptadecanoyllipoteichoic acid (n=24), linked, N-acetyl-D-glucosamine + 3.663e-05 Zn2+ + 6.33232e-06 Riboflavin + 5.9673e-06 S-Adenosyl-L-methionine + 2.84803e-06 Stearoyllipoteichoic acid (n=24), linked, unsubstituted + 5.0551e-06 10-Formyltetrahydrofolate + 0.5 Protein + 1.38621e-06 Stearoyllipoteichoic acid (n=24), linked, N-acetyl-D-glucosamine + 5.39898e-06 GDP + 4.96032e-06 CTP + 8.89047e-06 Isoheptadecanoylcardiolipin (B. subtilis) + 7.78089e-06 GSH + 3.87777e-06 Heme + 5.93754e-06 CDP + 2.8654e-06 Isoheptadecanoyllipoteichoic acid (n=24), linked, unsubstituted + 2.6455e-05 Putrescine + 5.62873e-06 TPP + 2.08988e-06 Isoheptadecanoyllipoteichoic acid (n=24), linked, D-alanine substituted + 1.55164e-06 Isoheptadecanoyllipoteichoic acid (n=24), linked, glucose substituted + 3.04081e-06 FAD + 3.39167e-06 2-Demethylmenaquinone 8 + 4.2517e-05 fe3 + 2.08063e-06 Stearoyllipoteichoic acid (n=24), linked, D-alanine substituted + 5.95238e-05 Ca2+ + 1.73853e-05 Dianteisoheptadecanoylphosphatidylethanolamine + 9.67867e-06 Pyridoxal phosphate + 3.32535e-06 Menaquinone 8 + 9.86497e-07 tcam + 2.48016e-05 Sulfate + 8.89047e-06 Anteisoheptadecanoylcardiolipin (B. subtilis) + 40 ATP + 1.73853e-05 Diisoheptadecanoylphosphatidylethanolamine + 1.60875e-05 Spermidine + 6.57722e-06 GMP + 3.5966e-06 NAD + 0.05 mRNA + 7.39426e-06 CMP + 4.329e-05 Mn2+ + 2.62219e-06 Siroheme + 8.54993e-06 Stearoylcardiolipin (B. subtilis) + 2.8654e-06 Anteisoheptadecanoyllipoteichoic acid (n=24), linked, unsubstituted + 1.55164e-06 Anteisoheptadecanoyllipoteichoic acid (n=24), linked, glucose substituted + 4.03551e-05 Co2+ + 6.66933e-06 ACP + 1.39031e-06 Anteisoheptadecanoyllipoteichoic acid (n=24), linked, N-acetyl-D-glucosamine + 1.35281e-05 PPi + 1.67336e-05 phosphatidylethanolamine dioctadecanoyl + 6.80272e-05 Cl- + 8.40653e-07 glycerol teichoic acid (n=45), linked, glucose substituted + 2.08988e-06 Anteisoheptadecanoyllipoteichoic acid (n=24), linked, D-alanine substituted + 4.2517e-05 Fe2+ + 3.21316e-06 NADP + 3.77929e-05 Cu2+ + 4.57875e-06 GTP + 1.13852e-06 glycerol teichoic acid (n=45), linked, D-ala substituted + 6.88137e-06 AMP + 6.10501e-05 K+ + 40 H2O => 1.01914e-05 Peptidoglycan polymer (n-1 subunits) + 6.66933e-06 apo-ACP + 40 Phosphate + 40 H+ + 40 ADP + Biomass